Model Exported from COBRA Toolbox (emilpaulitz/PCM): MetaCyc:L-phenylalanine biosynthesis II
Organism: an organism or community that the file does not name
10 reactions and 7 genes.

1. AGN dehydratase, EC 4.2.1.91
   H+, proton + Arogenate + 1.70005 prot_G00080 → H2O, water + CO2, carbon dioxide + Phenylalanine  (chloroplast)
   Genes: ATAre_2_1G17040
   Rhea 12536, 12537; KEGG R00691; MetaNetX MNXR95958

2. AGN dehydratase, EC 4.2.1.91
   H+, proton + Arogenate + 1.75027 prot_G00641 → H2O, water + CO2, carbon dioxide + Phenylalanine  (chloroplast)
   Genes: ATAre_2_2G27000
   Rhea 12536, 12537; KEGG R00691; MetaNetX MNXR95958

3. AGN dehydratase, EC 4.2.1.91
   H+, proton + Arogenate + 1.60574 prot_G00669 → H2O, water + CO2, carbon dioxide + Phenylalanine  (chloroplast)
   Genes: ATAre_2_3G16870
   Rhea 12536, 12537; KEGG R00691; MetaNetX MNXR95958

4. AGN dehydratase, EC 4.2.1.91
   H+, proton + Arogenate + 1.74212 prot_G01244 → H2O, water + CO2, carbon dioxide + Phenylalanine  (chloroplast)
   Genes: ATAre_2_5G29260
   Rhea 12536, 12537; KEGG R00691; MetaNetX MNXR95958

5. Chorismate pyruvatemutase, EC 5.4.99.5
   Chorismate + 2.43541e-05 prot_G00908 → Prephenate  (chloroplast)
   Genes: ATAre_2_3G38250
   Rhea 13897, 13898; KEGG R01715; MetaNetX MNXR153200

6. Chorismate pyruvatemutase (reversible), EC 5.4.99.5
   Prephenate + 9.46846e-05 prot_G00908 → Chorismate  (chloroplast)
   Genes: ATAre_2_3G38250
   Rhea 13897, 13898; KEGG R01715; MetaNetX MNXR153200

7. L-arogenate:2-oxoglutarate aminotransferase (reversible), EC 2.6.1.57, 2.6.1.78
   Aspartate + Prephenate + 0.217949 prot_Q9SIE1 → Oxaloacetate + Arogenate  (chloroplast)
   Genes: At2g22250
   Rhea 20445, 20446; KEGG R01731; MetaNetX MNXR147400
   Note: Imported from aragem model, gpr from Uniprot

8. L-arogenate:2-oxoglutarate aminotransferase, EC 2.6.1.57, 2.6.1.78
   Oxaloacetate + Arogenate + 0.0283333 prot_Q9SIE1 → Aspartate + Prephenate  (chloroplast)
   Genes: At2g22250
   Rhea 20445, 20446; KEGG R01731; MetaNetX MNXR147400
   Note: Imported from aragem model, gpr from Uniprot

9. L-arogenate:2-oxoglutarate aminotransferase (reversible), EC 2.6.1.79
   Glutamate + Prephenate + 0.196537 prot_G00563 → alpha-Ketoglutarate, 2-Oxoglutarate + Arogenate  (chloroplast)
   Genes: ATAre_2_2G21970
   Rhea 22880, 22881; KEGG R07276; MetaNetX MNXR149850

10. L-arogenate:2-oxoglutarate aminotransferase, EC 2.6.1.79
   alpha-Ketoglutarate, 2-Oxoglutarate + Arogenate + 0.0589611 prot_G00563 → Glutamate + Prephenate  (chloroplast)
   Genes: ATAre_2_2G21970
   Rhea 22880, 22881; KEGG R07276; MetaNetX MNXR149850